Polyprenyl Metabolism in an organism or community that the file does not name
Subsystem of SRR9274985.asm1 (Gibbons-Lab/2021_microbiome_course_data), a genome-scale metabolic model of an organism or community that the file does not name. It holds 8 reactions and 3 genes.
The model file names no subsystems; reactions are grouped by the subsystem or pathway that their identifiers have in BiGG, VMH, KEGG or MetaCyc, so a group may be only a fragment of its pathway.

reaction | equation | compartment | EC | gene rule | PMID
HMEDS | 2-C-methyl-D-erythritol 2,4-cyclodiphosphate + 2 Reduced ferredoxin → 2 Oxidized ferredoxin + H2O + Hmbpp c | cytosol | - | k141_31_55 | -
HMEDR | 2 H+ + Hmbpp c + NADH → H2O + Isopentenyl diphosphate + NAD+ | cytosol | - | k141_38_37 | -
DCPDPS | Farnesyl diphosphate + 7 Isopentenyl diphosphate → (E,E,E,E,E,E,E,Z,Z) Decaprenyl diphosphate + 7 Diphosphate | cytosol | - | - | -
UDPDPS2 | (E,E,E,E,E,E,E,Z,Z) Decaprenyl diphosphate + Isopentenyl diphosphate + H+ → Diphosphate + Undecaprenyl diphosphate | cytosol | - | k141_31_58 | -
Decaprenyl synthase | Farnesyl diphosphate + 7 Isopentenyl diphosphate → All trans Decaprenyl diphosphate + 7 Diphosphate | cytosol | 2.5.1.91 | k141_31_58 | -
Undecaprenyl-diphosphate synthase | All trans Decaprenyl diphosphate + Isopentenyl diphosphate + H+ → Diphosphate + Undecaprenyl diphosphate | cytosol | - | k141_31_58 | -
IPDPUDCT | Geranylgeranyl diphosphate + 7 Isopentenyl diphosphate + H+ → 7 Diphosphate + Undecaprenyl diphosphate | cytosol | - | k141_31_58 | -
2C-methyl-D-erythritol 2,4 cyclodiphosphate dehydratase | 2-C-methyl-D-erythritol 2,4-cyclodiphosphate + H+ → 1-hydroxy-2-methyl-2-(E)-butenyl 4-diphosphate + H2O | cytosol | - | k141_31_55 | -